One subsystem of Path2Models BMID000000140568, a genome-scale metabolic model of Synechococcus sp. (strain RCC307): 2 reactions and 2 genes.
The model assigns no subsystems; reactions are grouped by the KEGG pathway of their KEGG reaction, so a group may be only a fragment of its pathway. Arrows are two-way because the pipeline did not curate directions.

1. D-alanine:D-alanine ligase (ADP-forming), EC 6.3.2.4
   H(+) + D-alanyl-D-alanine + ADP + phosphate ⇌ 2 D-alanine zwitterion + ATP  (intracellular)
   Genes: SynRCC307_0603

2. alanine racemase, EC 5.1.1.1
   D-alanine zwitterion ⇌ L-alanine zwitterion  (intracellular)
   Genes: SynRCC307_2147

Subsystem: D-Alanine metabolism